A KEGG organism pathway
Organism: Enterococcus saigonensis (Prokaryotes > Bacteria > Bacilli > Enterococcus)
Projected from a reference pathway through KEGG orthologs, so not all of it need apply to this organism.

## Reactions
- Catechol => 2-Hydroxymuconate semialdehyde. Catechol + Oxygen <=> 2-Hydroxymuconate semialdehyde (R00816, EC 1.13.11.2). Catalysed by catechol 2,3-dioxygenase: EsVE80_04130.
- 2-Hydroxymuconate <=> gamma-Oxalocrotonate (R03966, EC 5.3.2.6). Catalysed by 4-oxalocrotonate tautomerase: EsVE80_11460.
- Acetaldehyde => Acetyl-CoA. Acetaldehyde + CoA + NAD+ <=> Acetyl-CoA + NADH + H+ (R00228, EC 1.2.1.10). Catalysed by acetaldehyde dehydrogenase / alcohol dehydrogenase: aad (EsVE80_20570).
- 4-Methylcatechol => 2-Hydroxy-5-methyl-cis,cis-muconic semialdehyde. 4-Methylcatechol + Oxygen <=> 2-Hydroxy-5-methyl-cis,cis-muconic semialdehyde (R05295, EC 1.13.11.2). Catalysed by catechol 2,3-dioxygenase: EsVE80_04130.
- 2-Hydroxy-5-methyl-cis,cis-muconate <=> 2-Oxo-5-methyl-cis-muconate (R05389, EC 5.3.2.6). Catalysed by 4-oxalocrotonate tautomerase: EsVE80_11460.
- 2-Carboxy-2,5-dihydro-5-oxofuran-2-acetate => 2-Oxo-2,3-dihydrofuran-5-acetate. 2-Carboxy-2,5-dihydro-5-oxofuran-2-acetate <=> 2-Oxo-2,3-dihydrofuran-5-acetate + CO2 (R03470, EC 4.1.1.44). Catalysed by 4-carboxymuconolactone decarboxylase: EsVE80_14280, pcaC (EsVE80_14400).
- 2,3-Dihydroxytoluene => 2-Hydroxy-6-keto-2,4-heptadienoate. 2,3-Dihydroxytoluene + Oxygen <=> 2-Hydroxy-6-keto-2,4-heptadienoate (R04089, EC 1.13.11.2). Catalysed by catechol 2,3-dioxygenase: EsVE80_04130.
- 3-Vinylcatechol => 2-Hydroxy-6-oxoocta-2,4,7-trienoate. 3-Vinylcatechol + Oxygen <=> 2-Hydroxy-6-oxoocta-2,4,7-trienoate (R05404, EC 1.13.11.2). Catalysed by catechol 2,3-dioxygenase: EsVE80_04130.
- 1-Hydroxymethylnaphthalene => 1-Naphthaldehyde. 1-Hydroxymethylnaphthalene + NAD+ <=> 1-Naphthaldehyde + NADH + H+ (R06917, EC 1.1.1.1). Catalysed by acetaldehyde dehydrogenase / alcohol dehydrogenase: aad.
- (2-Naphthyl)methanol => 2-Naphthaldehyde. (2-Naphthyl)methanol + NAD+ <=> 2-Naphthaldehyde + NADH + H+ (R06927, EC 1.1.1.1). Catalysed by acetaldehyde dehydrogenase / alcohol dehydrogenase: aad.

The pathway described above: Degradation of aromatic compounds - Enterococcus saigonensis
KEGG pathway esg01220
Class: Pathway map

Microorganisms are known to be capable of degrading diverse chemical substances including man-made chemicals in the environment that are mostly aromatic compounds. This diagram illustrates combination patterns of reaction modules for biodegradation of aromatic compounds, consisting of three main types of ring dihydroxylation modules, followed by meta- or ortho-cleavage modules, together with an optional preprocessing module for converting methyl group to carboxyl group on the aromatic ring.
